Folate biosynthesis in Deinococcus hopiensis
Subsystem of 309885.0 (lanl/friendlyNets), a genome-scale metabolic model of Deinococcus hopiensis. It holds 18 reactions and 15 genes.
The model file names no subsystems; reactions are grouped by the subsystem or pathway that their identifiers have in BiGG, VMH, KEGG or MetaCyc, so a group may be only a fragment of its pathway.

1. 5,6,7,8-tetrahydrobiopterin:NAD+ oxidoreductase, EC 1.5.1.34, 1.6.99.7
   Dihydrobiopterin + NADH + H+ <-> Tetrahydrobiopterin + NAD  (cytosol)
   Genes: SMB91247.1

2. 5,6,7,8-tetrahydrobiopterin:NADP+ oxidoreductase, EC 1.5.1.34
   NADPH + H+ + Dihydrobiopterin <-> NADP + Tetrahydrobiopterin  (cytosol)
   Genes: SMB91247.1

3. chorismate:L-glutamine aminotransferase, EC 2.6.1.85
   L-Glutamine + Chorismate <-> L-Glutamate + ADC  (cytosol)
   Genes: SMB94428.1 or SMB94428.1

4. 7,8-dihydropteroate:L-glutamate ligase (ADP-forming), EC 6.3.2.12, 6.3.2.17
   ATP + L-Glutamate + Dihydropteroate -> ADP + Phosphate + H+ + Dihydrofolate  (cytosol)
   Genes: (SMB90126.1 or SMB88561.1) and (SMB90126.1 or SMB88561.1)

5. Tetrahydrofolate:L-glutamate gamma-ligase (ADP-forming), EC 6.3.2.17
   ATP + L-Glutamate + Tetrahydrofolate -> THF-L-glutamate + ADP + Phosphate + H+  (cytosol)
   Genes: SMB90126.1 or SMB88561.1

6. 4-amino-4-deoxychorismate pyruvate-lyase, EC 4.1.3.38
   ADC -> Pyruvate + H+ + ABEE  (cytosol)
   Genes: SMB94432.1

7. 2-amino-4-hydroxy-6-hydroxymethyl-7,8-dihydropteridine-diphosphate:4-aminobenzoate 2-amino-4-hydroxydihydropteridine-6-methenyltransferase, EC 2.5.1.15
   ABEE + 2-Amino-4-hydroxy-6-hydroxymethyl-7-8-dihydropteridinediphosphate -> PPi + H+ + Dihydropteroate  (cytosol)
   Genes: SMB90349.1 or SMB90352.1

8. 2-amino-4-hydroxy-6-hydroxymethyl-7,8-dihydropteridine:4-aminobenzoate 2-amino-4-hydroxydihydropteridine-6-methenyltransferase, EC 2.5.1.15
   ABEE + 6-hydroxymethyl dihydropterin <-> H2O + Dihydropteroate  (cytosol)
   Genes: SMB90349.1 or SMB90352.1

9. GTP 8,9-hydrolase, EC 3.5.4.16
   H2O + GTP -> Formamidopyrimidine nucleoside triphosphate  (cytosol)
   Genes: SMB89479.1

10. formamidopyrimidine nucleoside triphosphate amidohydrolase, EC 3.5.4.16
   Formamidopyrimidine nucleoside triphosphate + H2O <-> 2,5-Diaminopyrimidine nucleoside triphosphate + Formate + H+  (cytosol)
   Genes: SMB89479.1

11. 2,5-Diaminopyrimidine nucleoside triphosphate mutase, EC 3.5.4.16
   2,5-Diaminopyrimidine nucleoside triphosphate <-> 2,5-Diamino-6-(5'-triphosphoryl-3',4'-trihydroxy-2'-oxopentyl)- amino-4-oxopyrimidine  (cytosol)
   Genes: SMB89479.1 or SMB90447.1

12. 2-Amino-4-hydroxy-6-(erythro-1,2,3-trihydroxypropyl) dihydropteridine triphosphate hydrolase, EC 3.5.4.16
   2,5-Diamino-6-(5'-triphosphoryl-3',4'-trihydroxy-2'-oxopentyl)- amino-4-oxopyrimidine -> H2O + 7,8-Dihydroneopterin 3'-triphosphate  (cytosol)
   Genes: SMB89479.1 or SMB89836.1

13. Dihydroneopterin triphosphate pyrophosphatase, EC 3.6.1.-, 3.6.1.67
   7,8-Dihydroneopterin 3'-triphosphate + H2O -> Dihydroneopterin phosphate + PPi + 2 H+  (cytosol)
   Genes: SMB96007.1

14. Dihydroneopterin monophosphate dephosphorylase, EC 3.6.1.-
   H2O + Dihydroneopterin phosphate -> Phosphate + Dihydroneopterin  (cytosol)
   Genes: SMB96007.1

15. 2-amino-4-hydroxy-6-(D-erythro-1,2,3-trihydroxypropyl)-7,8-dihydropteridine glycolaldehyde-lyase, EC 4.1.2.25
   Dihydroneopterin <-> Glycolaldehyde + 6-hydroxymethyl dihydropterin  (cytosol)
   Genes: SMB90350.1

16. ATP:2-amino-4-hydroxy-6-hydroxymethyl-7,8-dihydropteridine 6'-pyrophosphotransferase, EC 2.7.6.3
   ATP + 6-hydroxymethyl dihydropterin -> AMP + H+ + 2-Amino-4-hydroxy-6-hydroxymethyl-7-8-dihydropteridinediphosphate  (cytosol)
   Genes: SMB90352.1

17. 2-Amino-4-hydroxy-6-(erythro-1,2,3-trihydroxypropyl) dihydropteridine triphosphate phosphohydrolase (alkaline optimum), EC 3.1.3.1
   3 H2O + 7,8-Dihydroneopterin 3'-triphosphate -> 3 Phosphate + 3 H+ + Dihydroneopterin  (cytosol)
   Genes: SMB91849.1 or SMB96893.1

18. 7-aminomethyl-7-carbaguanine:NADP+ oxidoreductase, EC 1.7.1.13
   Base Q + 2 NADP <-> 7-Cyano-7-deazaguanine + 2 NADPH + 3 H+  (cytosol)
   Genes: SMB89379.1